pcSecPichia_NG (edkerk/pcSecYeastSpecies): Reactions with no subsystem (part 86 of 116)
Organism: Komagataella phaffii GS115
18053 reactions and 849 genes.

15700. r_PAS_chr2-2_0201_peptide_translation
   2154 H2O + 1077 ATP + 1077 GTP + 24 L-Tyrosyl-tRNA(Tyr) + 21 L-Alanyl-tRNA(Ala) + 29 L-Arginyl-tRNA(Arg) + 31 L-Asparaginyl-tRNA(Asn) + 11 L-Cysteinyl-tRNA(Cys) + 12 L-Glutaminyl-tRNA(Gln) + 30 Glycyl-tRNA(Gly) + 13 L-Histidyl-tRNA(His) + 28 L-Isoleucyl-tRNA(Ile) + 43 L-Leucyl-tRNA(Leu) + 40 L-Lysine-tRNA (Lys) + 14 L-Methionyl-tRNA (Met) + 39 L-Phenylalanyl-tRNA(Phe) + 26 L-Prolyl-tRNA(Pro) + 57 L-Seryl-tRNA(Ser) + 18 L-Threonyl-tRNA(Thr) + 10 L-Tryptophanyl-tRNA(Trp) + 30 L-Valyl-tRNA(Val) + 23 L-Aspartyl-tRNA(Asp) + 39 L-Glutamyl-tRNA(Glu) => 2154 H+ + 2154 Phosphate + 1077 ADP + 1077 GDP + 24 tRNA(Tyr) + 21 tRNA(Ala) + 29 tRNA(Arg) + 31 tRNA(Asn) + 11 tRNA(Cys) + 12 tRNA(Gln) + 30 tRNA(Gly) + 13 tRNA(His) + 28 tRNA(Ile) + 43 tRNA(Leu) + 40 tRNA(Lys) + 14 tRNA(Met) + 39 tRNA(Phe) + 26 tRNA(Pro) + 57 tRNA(Ser) + 18 tRNA(Thr) + 10 tRNA(Trp) + 30 tRNA(Val) + 23 tRNA(Asp) + 39 tRNA (Glu) + PAS_chr2-2_0201_peptide  (cytoplasm)

15701. r_PAS_chr2-2_0204_peptide_translation
   1398 H2O + 699 ATP + 699 GTP + 12 L-Tyrosyl-tRNA(Tyr) + 21 L-Alanyl-tRNA(Ala) + 18 L-Arginyl-tRNA(Arg) + 22 L-Asparaginyl-tRNA(Asn) + 2 L-Cysteinyl-tRNA(Cys) + 12 L-Glutaminyl-tRNA(Gln) + 14 Glycyl-tRNA(Gly) + 12 L-Histidyl-tRNA(His) + 20 L-Isoleucyl-tRNA(Ile) + 35 L-Leucyl-tRNA(Leu) + 18 L-Lysine-tRNA (Lys) + 7 L-Methionyl-tRNA (Met) + 19 L-Phenylalanyl-tRNA(Phe) + 20 L-Prolyl-tRNA(Pro) + 26 L-Seryl-tRNA(Ser) + 23 L-Threonyl-tRNA(Thr) + 3 L-Tryptophanyl-tRNA(Trp) + 25 L-Valyl-tRNA(Val) + 13 L-Aspartyl-tRNA(Asp) + 27 L-Glutamyl-tRNA(Glu) => 1398 H+ + 1398 Phosphate + 699 ADP + 699 GDP + 12 tRNA(Tyr) + 21 tRNA(Ala) + 18 tRNA(Arg) + 22 tRNA(Asn) + 2 tRNA(Cys) + 12 tRNA(Gln) + 14 tRNA(Gly) + 12 tRNA(His) + 20 tRNA(Ile) + 35 tRNA(Leu) + 18 tRNA(Lys) + 7 tRNA(Met) + 19 tRNA(Phe) + 20 tRNA(Pro) + 26 tRNA(Ser) + 23 tRNA(Thr) + 3 tRNA(Trp) + 25 tRNA(Val) + 13 tRNA(Asp) + 27 tRNA (Glu) + PAS_chr2-2_0204_peptide  (cytoplasm)

15702. r_PAS_chr2-2_0209_peptide_translation
   2262 H2O + 1131 ATP + 1131 GTP + 23 L-Tyrosyl-tRNA(Tyr) + 19 L-Alanyl-tRNA(Ala) + 29 L-Arginyl-tRNA(Arg) + 23 L-Asparaginyl-tRNA(Asn) + 13 L-Cysteinyl-tRNA(Cys) + 26 L-Glutaminyl-tRNA(Gln) + 29 Glycyl-tRNA(Gly) + 13 L-Histidyl-tRNA(His) + 36 L-Isoleucyl-tRNA(Ile) + 62 L-Leucyl-tRNA(Leu) + 41 L-Lysine-tRNA (Lys) + 13 L-Methionyl-tRNA (Met) + 20 L-Phenylalanyl-tRNA(Phe) + 22 L-Prolyl-tRNA(Pro) + 45 L-Seryl-tRNA(Ser) + 32 L-Threonyl-tRNA(Thr) + 7 L-Tryptophanyl-tRNA(Trp) + 34 L-Valyl-tRNA(Val) + 37 L-Aspartyl-tRNA(Asp) + 41 L-Glutamyl-tRNA(Glu) => 2262 H+ + 2262 Phosphate + 1131 ADP + 1131 GDP + 23 tRNA(Tyr) + 19 tRNA(Ala) + 29 tRNA(Arg) + 23 tRNA(Asn) + 13 tRNA(Cys) + 26 tRNA(Gln) + 29 tRNA(Gly) + 13 tRNA(His) + 36 tRNA(Ile) + 62 tRNA(Leu) + 41 tRNA(Lys) + 13 tRNA(Met) + 20 tRNA(Phe) + 22 tRNA(Pro) + 45 tRNA(Ser) + 32 tRNA(Thr) + 7 tRNA(Trp) + 34 tRNA(Val) + 37 tRNA(Asp) + 41 tRNA (Glu) + PAS_chr2-2_0209_peptide  (cytoplasm)

15703. r_PAS_chr2-2_0219_peptide_translation
   750 H2O + 375 ATP + 375 GTP + 6 L-Tyrosyl-tRNA(Tyr) + 14 L-Alanyl-tRNA(Ala) + 11 L-Arginyl-tRNA(Arg) + 9 L-Asparaginyl-tRNA(Asn) + 2 L-Cysteinyl-tRNA(Cys) + 3 L-Glutaminyl-tRNA(Gln) + 12 Glycyl-tRNA(Gly) + 2 L-Histidyl-tRNA(His) + 10 L-Isoleucyl-tRNA(Ile) + 16 L-Leucyl-tRNA(Leu) + 15 L-Lysine-tRNA (Lys) + 3 L-Methionyl-tRNA (Met) + 10 L-Phenylalanyl-tRNA(Phe) + 7 L-Prolyl-tRNA(Pro) + 15 L-Seryl-tRNA(Ser) + 11 L-Threonyl-tRNA(Thr) + L-Tryptophanyl-tRNA(Trp) + 12 L-Valyl-tRNA(Val) + 9 L-Aspartyl-tRNA(Asp) + 19 L-Glutamyl-tRNA(Glu) => 750 H+ + 750 Phosphate + 375 ADP + 375 GDP + 6 tRNA(Tyr) + 14 tRNA(Ala) + 11 tRNA(Arg) + 9 tRNA(Asn) + 2 tRNA(Cys) + 3 tRNA(Gln) + 12 tRNA(Gly) + 2 tRNA(His) + 10 tRNA(Ile) + 16 tRNA(Leu) + 15 tRNA(Lys) + 3 tRNA(Met) + 10 tRNA(Phe) + 7 tRNA(Pro) + 15 tRNA(Ser) + 11 tRNA(Thr) + tRNA(Trp) + 12 tRNA(Val) + 9 tRNA(Asp) + 19 tRNA (Glu) + PAS_chr2-2_0219_peptide  (cytoplasm)

15704. r_PAS_chr2-2_0220_peptide_translation
   786 H2O + 393 ATP + 393 GTP + 4 L-Tyrosyl-tRNA(Tyr) + 19 L-Alanyl-tRNA(Ala) + 5 L-Arginyl-tRNA(Arg) + 5 L-Asparaginyl-tRNA(Asn) + 2 L-Cysteinyl-tRNA(Cys) + 7 L-Glutaminyl-tRNA(Gln) + 13 Glycyl-tRNA(Gly) + 2 L-Histidyl-tRNA(His) + 12 L-Isoleucyl-tRNA(Ile) + 19 L-Leucyl-tRNA(Leu) + 14 L-Lysine-tRNA (Lys) + 2 L-Methionyl-tRNA (Met) + 13 L-Phenylalanyl-tRNA(Phe) + 12 L-Prolyl-tRNA(Pro) + 11 L-Seryl-tRNA(Ser) + 10 L-Threonyl-tRNA(Thr) + 3 L-Tryptophanyl-tRNA(Trp) + 16 L-Valyl-tRNA(Val) + 11 L-Aspartyl-tRNA(Asp) + 16 L-Glutamyl-tRNA(Glu) => 786 H+ + 786 Phosphate + 393 ADP + 393 GDP + 4 tRNA(Tyr) + 19 tRNA(Ala) + 5 tRNA(Arg) + 5 tRNA(Asn) + 2 tRNA(Cys) + 7 tRNA(Gln) + 13 tRNA(Gly) + 2 tRNA(His) + 12 tRNA(Ile) + 19 tRNA(Leu) + 14 tRNA(Lys) + 2 tRNA(Met) + 13 tRNA(Phe) + 12 tRNA(Pro) + 11 tRNA(Ser) + 10 tRNA(Thr) + 3 tRNA(Trp) + 16 tRNA(Val) + 11 tRNA(Asp) + 16 tRNA (Glu) + PAS_chr2-2_0220_peptide  (cytoplasm)

15705. r_PAS_chr2-2_0227_peptide_translation
   1378 H2O + 689 ATP + 689 GTP + 19 L-Tyrosyl-tRNA(Tyr) + 14 L-Alanyl-tRNA(Ala) + 15 L-Arginyl-tRNA(Arg) + 19 L-Asparaginyl-tRNA(Asn) + 5 L-Cysteinyl-tRNA(Cys) + 15 L-Glutaminyl-tRNA(Gln) + 14 Glycyl-tRNA(Gly) + 5 L-Histidyl-tRNA(His) + 28 L-Isoleucyl-tRNA(Ile) + 38 L-Leucyl-tRNA(Leu) + 14 L-Lysine-tRNA (Lys) + 8 L-Methionyl-tRNA (Met) + 17 L-Phenylalanyl-tRNA(Phe) + 11 L-Prolyl-tRNA(Pro) + 28 L-Seryl-tRNA(Ser) + 25 L-Threonyl-tRNA(Thr) + 4 L-Tryptophanyl-tRNA(Trp) + 13 L-Valyl-tRNA(Val) + 27 L-Aspartyl-tRNA(Asp) + 25 L-Glutamyl-tRNA(Glu) => 1378 H+ + 1378 Phosphate + 689 ADP + 689 GDP + 19 tRNA(Tyr) + 14 tRNA(Ala) + 15 tRNA(Arg) + 19 tRNA(Asn) + 5 tRNA(Cys) + 15 tRNA(Gln) + 14 tRNA(Gly) + 5 tRNA(His) + 28 tRNA(Ile) + 38 tRNA(Leu) + 14 tRNA(Lys) + 8 tRNA(Met) + 17 tRNA(Phe) + 11 tRNA(Pro) + 28 tRNA(Ser) + 25 tRNA(Thr) + 4 tRNA(Trp) + 13 tRNA(Val) + 27 tRNA(Asp) + 25 tRNA (Glu) + PAS_chr2-2_0227_peptide  (cytoplasm)

15706. r_PAS_chr2-2_0230_peptide_translation
   3950 H2O + 1975 ATP + 1975 GTP + 24 L-Tyrosyl-tRNA(Tyr) + 87 L-Alanyl-tRNA(Ala) + 35 L-Arginyl-tRNA(Arg) + 38 L-Asparaginyl-tRNA(Asn) + 15 L-Cysteinyl-tRNA(Cys) + 27 L-Glutaminyl-tRNA(Gln) + 63 Glycyl-tRNA(Gly) + 18 L-Histidyl-tRNA(His) + 71 L-Isoleucyl-tRNA(Ile) + 95 L-Leucyl-tRNA(Leu) + 60 L-Lysine-tRNA (Lys) + 27 L-Methionyl-tRNA (Met) + 46 L-Phenylalanyl-tRNA(Phe) + 45 L-Prolyl-tRNA(Pro) + 92 L-Seryl-tRNA(Ser) + 62 L-Threonyl-tRNA(Thr) + 9 L-Tryptophanyl-tRNA(Trp) + 84 L-Valyl-tRNA(Val) + 41 L-Aspartyl-tRNA(Asp) + 48 L-Glutamyl-tRNA(Glu) => 3950 H+ + 3950 Phosphate + 1975 ADP + 1975 GDP + 24 tRNA(Tyr) + 87 tRNA(Ala) + 35 tRNA(Arg) + 38 tRNA(Asn) + 15 tRNA(Cys) + 27 tRNA(Gln) + 63 tRNA(Gly) + 18 tRNA(His) + 71 tRNA(Ile) + 95 tRNA(Leu) + 60 tRNA(Lys) + 27 tRNA(Met) + 46 tRNA(Phe) + 45 tRNA(Pro) + 92 tRNA(Ser) + 62 tRNA(Thr) + 9 tRNA(Trp) + 84 tRNA(Val) + 41 tRNA(Asp) + 48 tRNA (Glu) + PAS_chr2-2_0230_peptide  (cytoplasm)

15707. r_PAS_chr2-2_0235_peptide_translation
   562 H2O + 281 ATP + 281 GTP + 5 L-Tyrosyl-tRNA(Tyr) + 15 L-Alanyl-tRNA(Ala) + 11 L-Arginyl-tRNA(Arg) + 9 L-Asparaginyl-tRNA(Asn) + 3 L-Cysteinyl-tRNA(Cys) + 11 L-Glutaminyl-tRNA(Gln) + 6 Glycyl-tRNA(Gly) + 2 L-Histidyl-tRNA(His) + 12 L-Isoleucyl-tRNA(Ile) + 8 L-Leucyl-tRNA(Leu) + 11 L-Lysine-tRNA (Lys) + 2 L-Methionyl-tRNA (Met) + 3 L-Phenylalanyl-tRNA(Phe) + 9 L-Prolyl-tRNA(Pro) + 8 L-Seryl-tRNA(Ser) + 4 L-Threonyl-tRNA(Thr) + L-Tryptophanyl-tRNA(Trp) + 5 L-Valyl-tRNA(Val) + 9 L-Aspartyl-tRNA(Asp) + 6 L-Glutamyl-tRNA(Glu) => 562 H+ + 562 Phosphate + 281 ADP + 281 GDP + 5 tRNA(Tyr) + 15 tRNA(Ala) + 11 tRNA(Arg) + 9 tRNA(Asn) + 3 tRNA(Cys) + 11 tRNA(Gln) + 6 tRNA(Gly) + 2 tRNA(His) + 12 tRNA(Ile) + 8 tRNA(Leu) + 11 tRNA(Lys) + 2 tRNA(Met) + 3 tRNA(Phe) + 9 tRNA(Pro) + 8 tRNA(Ser) + 4 tRNA(Thr) + tRNA(Trp) + 5 tRNA(Val) + 9 tRNA(Asp) + 6 tRNA (Glu) + PAS_chr2-2_0235_peptide  (cytoplasm)

15708. r_PAS_chr2-2_0238_peptide_translation
   2854 H2O + 1427 ATP + 1427 GTP + 22 L-Tyrosyl-tRNA(Tyr) + 38 L-Alanyl-tRNA(Ala) + 42 L-Arginyl-tRNA(Arg) + 29 L-Asparaginyl-tRNA(Asn) + 10 L-Cysteinyl-tRNA(Cys) + 34 L-Glutaminyl-tRNA(Gln) + 44 Glycyl-tRNA(Gly) + 16 L-Histidyl-tRNA(His) + 41 L-Isoleucyl-tRNA(Ile) + 64 L-Leucyl-tRNA(Leu) + 58 L-Lysine-tRNA (Lys) + 14 L-Methionyl-tRNA (Met) + 44 L-Phenylalanyl-tRNA(Phe) + 31 L-Prolyl-tRNA(Pro) + 38 L-Seryl-tRNA(Ser) + 30 L-Threonyl-tRNA(Thr) + 13 L-Tryptophanyl-tRNA(Trp) + 38 L-Valyl-tRNA(Val) + 43 L-Aspartyl-tRNA(Asp) + 64 L-Glutamyl-tRNA(Glu) => 2854 H+ + 2854 Phosphate + 1427 ADP + 1427 GDP + 22 tRNA(Tyr) + 38 tRNA(Ala) + 42 tRNA(Arg) + 29 tRNA(Asn) + 10 tRNA(Cys) + 34 tRNA(Gln) + 44 tRNA(Gly) + 16 tRNA(His) + 41 tRNA(Ile) + 64 tRNA(Leu) + 58 tRNA(Lys) + 14 tRNA(Met) + 44 tRNA(Phe) + 31 tRNA(Pro) + 38 tRNA(Ser) + 30 tRNA(Thr) + 13 tRNA(Trp) + 38 tRNA(Val) + 43 tRNA(Asp) + 64 tRNA (Glu) + PAS_chr2-2_0238_peptide  (cytoplasm)

15709. r_PAS_chr2-2_0245_peptide_translation
   1434 H2O + 717 ATP + 717 GTP + 10 L-Tyrosyl-tRNA(Tyr) + 23 L-Alanyl-tRNA(Ala) + 12 L-Arginyl-tRNA(Arg) + 17 L-Asparaginyl-tRNA(Asn) + 4 L-Cysteinyl-tRNA(Cys) + 22 L-Glutaminyl-tRNA(Gln) + 16 Glycyl-tRNA(Gly) + 12 L-Histidyl-tRNA(His) + 30 L-Isoleucyl-tRNA(Ile) + 37 L-Leucyl-tRNA(Leu) + 25 L-Lysine-tRNA (Lys) + 9 L-Methionyl-tRNA (Met) + 12 L-Phenylalanyl-tRNA(Phe) + 17 L-Prolyl-tRNA(Pro) + 37 L-Seryl-tRNA(Ser) + 20 L-Threonyl-tRNA(Thr) + 2 L-Tryptophanyl-tRNA(Trp) + 19 L-Valyl-tRNA(Val) + 17 L-Aspartyl-tRNA(Asp) + 17 L-Glutamyl-tRNA(Glu) => 1434 H+ + 1434 Phosphate + 717 ADP + 717 GDP + 10 tRNA(Tyr) + 23 tRNA(Ala) + 12 tRNA(Arg) + 17 tRNA(Asn) + 4 tRNA(Cys) + 22 tRNA(Gln) + 16 tRNA(Gly) + 12 tRNA(His) + 30 tRNA(Ile) + 37 tRNA(Leu) + 25 tRNA(Lys) + 9 tRNA(Met) + 12 tRNA(Phe) + 17 tRNA(Pro) + 37 tRNA(Ser) + 20 tRNA(Thr) + 2 tRNA(Trp) + 19 tRNA(Val) + 17 tRNA(Asp) + 17 tRNA (Glu) + PAS_chr2-2_0245_peptide  (cytoplasm)

15710. r_PAS_chr2-2_0252_peptide_translation
   1138 H2O + 569 ATP + 569 GTP + 23 L-Tyrosyl-tRNA(Tyr) + 17 L-Alanyl-tRNA(Ala) + 13 L-Arginyl-tRNA(Arg) + 10 L-Asparaginyl-tRNA(Asn) + 4 L-Cysteinyl-tRNA(Cys) + 8 L-Glutaminyl-tRNA(Gln) + 18 Glycyl-tRNA(Gly) + 11 L-Histidyl-tRNA(His) + 20 L-Isoleucyl-tRNA(Ile) + 39 L-Leucyl-tRNA(Leu) + 8 L-Lysine-tRNA (Lys) + 6 L-Methionyl-tRNA (Met) + 20 L-Phenylalanyl-tRNA(Phe) + 7 L-Prolyl-tRNA(Pro) + 14 L-Seryl-tRNA(Ser) + 14 L-Threonyl-tRNA(Thr) + 10 L-Tryptophanyl-tRNA(Trp) + 20 L-Valyl-tRNA(Val) + 9 L-Aspartyl-tRNA(Asp) + 13 L-Glutamyl-tRNA(Glu) => 1138 H+ + 1138 Phosphate + 569 ADP + 569 GDP + 23 tRNA(Tyr) + 17 tRNA(Ala) + 13 tRNA(Arg) + 10 tRNA(Asn) + 4 tRNA(Cys) + 8 tRNA(Gln) + 18 tRNA(Gly) + 11 tRNA(His) + 20 tRNA(Ile) + 39 tRNA(Leu) + 8 tRNA(Lys) + 6 tRNA(Met) + 20 tRNA(Phe) + 7 tRNA(Pro) + 14 tRNA(Ser) + 14 tRNA(Thr) + 10 tRNA(Trp) + 20 tRNA(Val) + 9 tRNA(Asp) + 13 tRNA (Glu) + PAS_chr2-2_0252_peptide  (cytoplasm)

15711. r_PAS_chr2-2_0266_peptide_translation
   302 H2O + 151 ATP + 151 GTP + 3 L-Tyrosyl-tRNA(Tyr) + 8 L-Alanyl-tRNA(Ala) + 7 L-Arginyl-tRNA(Arg) + 2 L-Asparaginyl-tRNA(Asn) + L-Cysteinyl-tRNA(Cys) + 2 L-Glutaminyl-tRNA(Gln) + 6 Glycyl-tRNA(Gly) + 2 L-Histidyl-tRNA(His) + 3 L-Isoleucyl-tRNA(Ile) + 4 L-Leucyl-tRNA(Leu) + 4 L-Lysine-tRNA (Lys) + 4 L-Methionyl-tRNA (Met) + 8 L-Phenylalanyl-tRNA(Phe) + 6 L-Prolyl-tRNA(Pro) + 6 L-Seryl-tRNA(Ser) + 2 L-Threonyl-tRNA(Thr) + 6 L-Valyl-tRNA(Val) + L-Aspartyl-tRNA(Asp) => 302 H+ + 302 Phosphate + 151 ADP + 151 GDP + 3 tRNA(Tyr) + 8 tRNA(Ala) + 7 tRNA(Arg) + 2 tRNA(Asn) + tRNA(Cys) + 2 tRNA(Gln) + 6 tRNA(Gly) + 2 tRNA(His) + 3 tRNA(Ile) + 4 tRNA(Leu) + 4 tRNA(Lys) + 4 tRNA(Met) + 8 tRNA(Phe) + 6 tRNA(Pro) + 6 tRNA(Ser) + 2 tRNA(Thr) + 6 tRNA(Val) + tRNA(Asp) + PAS_chr2-2_0266_peptide  (cytoplasm)

15712. r_PAS_chr2-2_0267_peptide_translation
   1694 H2O + 847 ATP + 847 GTP + 6 L-Tyrosyl-tRNA(Tyr) + 45 L-Alanyl-tRNA(Ala) + 16 L-Arginyl-tRNA(Arg) + 23 L-Asparaginyl-tRNA(Asn) + 7 L-Cysteinyl-tRNA(Cys) + 14 L-Glutaminyl-tRNA(Gln) + 40 Glycyl-tRNA(Gly) + 5 L-Histidyl-tRNA(His) + 25 L-Isoleucyl-tRNA(Ile) + 32 L-Leucyl-tRNA(Leu) + 30 L-Lysine-tRNA (Lys) + 14 L-Methionyl-tRNA (Met) + 11 L-Phenylalanyl-tRNA(Phe) + 24 L-Prolyl-tRNA(Pro) + 24 L-Seryl-tRNA(Ser) + 18 L-Threonyl-tRNA(Thr) + 38 L-Valyl-tRNA(Val) + 23 L-Aspartyl-tRNA(Asp) + 28 L-Glutamyl-tRNA(Glu) => 1694 H+ + 1694 Phosphate + 847 ADP + 847 GDP + 6 tRNA(Tyr) + 45 tRNA(Ala) + 16 tRNA(Arg) + 23 tRNA(Asn) + 7 tRNA(Cys) + 14 tRNA(Gln) + 40 tRNA(Gly) + 5 tRNA(His) + 25 tRNA(Ile) + 32 tRNA(Leu) + 30 tRNA(Lys) + 14 tRNA(Met) + 11 tRNA(Phe) + 24 tRNA(Pro) + 24 tRNA(Ser) + 18 tRNA(Thr) + 38 tRNA(Val) + 23 tRNA(Asp) + 28 tRNA (Glu) + PAS_chr2-2_0267_peptide  (cytoplasm)

15713. r_PAS_chr2-2_0272_peptide_translation
   2878 H2O + 1439 ATP + 1439 GTP + 24 L-Tyrosyl-tRNA(Tyr) + 27 L-Alanyl-tRNA(Ala) + 29 L-Arginyl-tRNA(Arg) + 40 L-Asparaginyl-tRNA(Asn) + 9 L-Cysteinyl-tRNA(Cys) + 30 L-Glutaminyl-tRNA(Gln) + 30 Glycyl-tRNA(Gly) + 17 L-Histidyl-tRNA(His) + 54 L-Isoleucyl-tRNA(Ile) + 107 L-Leucyl-tRNA(Leu) + 57 L-Lysine-tRNA (Lys) + 8 L-Methionyl-tRNA (Met) + 35 L-Phenylalanyl-tRNA(Phe) + 28 L-Prolyl-tRNA(Pro) + 56 L-Seryl-tRNA(Ser) + 42 L-Threonyl-tRNA(Thr) + 6 L-Tryptophanyl-tRNA(Trp) + 38 L-Valyl-tRNA(Val) + 36 L-Aspartyl-tRNA(Asp) + 46 L-Glutamyl-tRNA(Glu) => 2878 H+ + 2878 Phosphate + 1439 ADP + 1439 GDP + 24 tRNA(Tyr) + 27 tRNA(Ala) + 29 tRNA(Arg) + 40 tRNA(Asn) + 9 tRNA(Cys) + 30 tRNA(Gln) + 30 tRNA(Gly) + 17 tRNA(His) + 54 tRNA(Ile) + 107 tRNA(Leu) + 57 tRNA(Lys) + 8 tRNA(Met) + 35 tRNA(Phe) + 28 tRNA(Pro) + 56 tRNA(Ser) + 42 tRNA(Thr) + 6 tRNA(Trp) + 38 tRNA(Val) + 36 tRNA(Asp) + 46 tRNA (Glu) + PAS_chr2-2_0272_peptide  (cytoplasm)

15714. r_PAS_chr2-2_0276_peptide_translation
   1662 H2O + 831 ATP + 831 GTP + 12 L-Tyrosyl-tRNA(Tyr) + 28 L-Alanyl-tRNA(Ala) + 10 L-Arginyl-tRNA(Arg) + 16 L-Asparaginyl-tRNA(Asn) + 10 L-Cysteinyl-tRNA(Cys) + 11 L-Glutaminyl-tRNA(Gln) + 29 Glycyl-tRNA(Gly) + 11 L-Histidyl-tRNA(His) + 33 L-Isoleucyl-tRNA(Ile) + 52 L-Leucyl-tRNA(Leu) + 13 L-Lysine-tRNA (Lys) + 12 L-Methionyl-tRNA (Met) + 38 L-Phenylalanyl-tRNA(Phe) + 24 L-Prolyl-tRNA(Pro) + 30 L-Seryl-tRNA(Ser) + 22 L-Threonyl-tRNA(Thr) + 14 L-Tryptophanyl-tRNA(Trp) + 29 L-Valyl-tRNA(Val) + 11 L-Aspartyl-tRNA(Asp) + 10 L-Glutamyl-tRNA(Glu) => 1662 H+ + 1662 Phosphate + 831 ADP + 831 GDP + 12 tRNA(Tyr) + 28 tRNA(Ala) + 10 tRNA(Arg) + 16 tRNA(Asn) + 10 tRNA(Cys) + 11 tRNA(Gln) + 29 tRNA(Gly) + 11 tRNA(His) + 33 tRNA(Ile) + 52 tRNA(Leu) + 13 tRNA(Lys) + 12 tRNA(Met) + 38 tRNA(Phe) + 24 tRNA(Pro) + 30 tRNA(Ser) + 22 tRNA(Thr) + 14 tRNA(Trp) + 29 tRNA(Val) + 11 tRNA(Asp) + 10 tRNA (Glu) + PAS_chr2-2_0276_peptide  (cytoplasm)

15715. r_PAS_chr2-2_0278_peptide_translation
   870 H2O + 435 ATP + 435 GTP + 6 L-Tyrosyl-tRNA(Tyr) + 17 L-Alanyl-tRNA(Ala) + 9 L-Arginyl-tRNA(Arg) + 6 L-Asparaginyl-tRNA(Asn) + L-Cysteinyl-tRNA(Cys) + 7 L-Glutaminyl-tRNA(Gln) + 14 Glycyl-tRNA(Gly) + 4 L-Histidyl-tRNA(His) + 10 L-Isoleucyl-tRNA(Ile) + 25 L-Leucyl-tRNA(Leu) + 24 L-Lysine-tRNA (Lys) + 3 L-Methionyl-tRNA (Met) + 13 L-Phenylalanyl-tRNA(Phe) + 10 L-Prolyl-tRNA(Pro) + 20 L-Seryl-tRNA(Ser) + 15 L-Threonyl-tRNA(Thr) + 3 L-Tryptophanyl-tRNA(Trp) + 15 L-Valyl-tRNA(Val) + 5 L-Aspartyl-tRNA(Asp) + 10 L-Glutamyl-tRNA(Glu) => 870 H+ + 870 Phosphate + 435 ADP + 435 GDP + 6 tRNA(Tyr) + 17 tRNA(Ala) + 9 tRNA(Arg) + 6 tRNA(Asn) + tRNA(Cys) + 7 tRNA(Gln) + 14 tRNA(Gly) + 4 tRNA(His) + 10 tRNA(Ile) + 25 tRNA(Leu) + 24 tRNA(Lys) + 3 tRNA(Met) + 13 tRNA(Phe) + 10 tRNA(Pro) + 20 tRNA(Ser) + 15 tRNA(Thr) + 3 tRNA(Trp) + 15 tRNA(Val) + 5 tRNA(Asp) + 10 tRNA (Glu) + PAS_chr2-2_0278_peptide  (cytoplasm)

15716. r_PAS_chr2-2_0279_peptide_translation
   1226 H2O + 613 ATP + 613 GTP + 13 L-Tyrosyl-tRNA(Tyr) + 17 L-Alanyl-tRNA(Ala) + 10 L-Arginyl-tRNA(Arg) + 19 L-Asparaginyl-tRNA(Asn) + 2 L-Cysteinyl-tRNA(Cys) + 5 L-Glutaminyl-tRNA(Gln) + 12 Glycyl-tRNA(Gly) + 9 L-Histidyl-tRNA(His) + 13 L-Isoleucyl-tRNA(Ile) + 28 L-Leucyl-tRNA(Leu) + 28 L-Lysine-tRNA (Lys) + 6 L-Methionyl-tRNA (Met) + 16 L-Phenylalanyl-tRNA(Phe) + 12 L-Prolyl-tRNA(Pro) + 27 L-Seryl-tRNA(Ser) + 25 L-Threonyl-tRNA(Thr) + 5 L-Tryptophanyl-tRNA(Trp) + 21 L-Valyl-tRNA(Val) + 24 L-Aspartyl-tRNA(Asp) + 14 L-Glutamyl-tRNA(Glu) => 1226 H+ + 1226 Phosphate + 613 ADP + 613 GDP + 13 tRNA(Tyr) + 17 tRNA(Ala) + 10 tRNA(Arg) + 19 tRNA(Asn) + 2 tRNA(Cys) + 5 tRNA(Gln) + 12 tRNA(Gly) + 9 tRNA(His) + 13 tRNA(Ile) + 28 tRNA(Leu) + 28 tRNA(Lys) + 6 tRNA(Met) + 16 tRNA(Phe) + 12 tRNA(Pro) + 27 tRNA(Ser) + 25 tRNA(Thr) + 5 tRNA(Trp) + 21 tRNA(Val) + 24 tRNA(Asp) + 14 tRNA (Glu) + PAS_chr2-2_0279_peptide  (cytoplasm)

15717. r_PAS_chr2-2_0283_peptide_translation
   614 H2O + 307 ATP + 307 GTP + 10 L-Tyrosyl-tRNA(Tyr) + 9 L-Alanyl-tRNA(Ala) + 6 L-Arginyl-tRNA(Arg) + L-Asparaginyl-tRNA(Asn) + 2 L-Cysteinyl-tRNA(Cys) + 4 L-Glutaminyl-tRNA(Gln) + 15 Glycyl-tRNA(Gly) + 6 L-Histidyl-tRNA(His) + 14 L-Isoleucyl-tRNA(Ile) + 15 L-Leucyl-tRNA(Leu) + 10 L-Lysine-tRNA (Lys) + 4 L-Methionyl-tRNA (Met) + 4 L-Phenylalanyl-tRNA(Phe) + 11 L-Prolyl-tRNA(Pro) + 9 L-Seryl-tRNA(Ser) + 8 L-Threonyl-tRNA(Thr) + 2 L-Tryptophanyl-tRNA(Trp) + 16 L-Valyl-tRNA(Val) + 4 L-Aspartyl-tRNA(Asp) + 3 L-Glutamyl-tRNA(Glu) => 614 H+ + 614 Phosphate + 307 ADP + 307 GDP + 10 tRNA(Tyr) + 9 tRNA(Ala) + 6 tRNA(Arg) + tRNA(Asn) + 2 tRNA(Cys) + 4 tRNA(Gln) + 15 tRNA(Gly) + 6 tRNA(His) + 14 tRNA(Ile) + 15 tRNA(Leu) + 10 tRNA(Lys) + 4 tRNA(Met) + 4 tRNA(Phe) + 11 tRNA(Pro) + 9 tRNA(Ser) + 8 tRNA(Thr) + 2 tRNA(Trp) + 16 tRNA(Val) + 4 tRNA(Asp) + 3 tRNA (Glu) + PAS_chr2-2_0283_peptide  (cytoplasm)

15718. r_PAS_chr2-2_0286_peptide_translation
   3070 H2O + 1535 ATP + 1535 GTP + 32 L-Tyrosyl-tRNA(Tyr) + 46 L-Alanyl-tRNA(Ala) + 37 L-Arginyl-tRNA(Arg) + 38 L-Asparaginyl-tRNA(Asn) + 16 L-Cysteinyl-tRNA(Cys) + 20 L-Glutaminyl-tRNA(Gln) + 37 Glycyl-tRNA(Gly) + 17 L-Histidyl-tRNA(His) + 47 L-Isoleucyl-tRNA(Ile) + 82 L-Leucyl-tRNA(Leu) + 54 L-Lysine-tRNA (Lys) + 18 L-Methionyl-tRNA (Met) + 37 L-Phenylalanyl-tRNA(Phe) + 37 L-Prolyl-tRNA(Pro) + 63 L-Seryl-tRNA(Ser) + 38 L-Threonyl-tRNA(Thr) + 18 L-Tryptophanyl-tRNA(Trp) + 53 L-Valyl-tRNA(Val) + 36 L-Aspartyl-tRNA(Asp) + 41 L-Glutamyl-tRNA(Glu) => 3070 H+ + 3070 Phosphate + 1535 ADP + 1535 GDP + 32 tRNA(Tyr) + 46 tRNA(Ala) + 37 tRNA(Arg) + 38 tRNA(Asn) + 16 tRNA(Cys) + 20 tRNA(Gln) + 37 tRNA(Gly) + 17 tRNA(His) + 47 tRNA(Ile) + 82 tRNA(Leu) + 54 tRNA(Lys) + 18 tRNA(Met) + 37 tRNA(Phe) + 37 tRNA(Pro) + 63 tRNA(Ser) + 38 tRNA(Thr) + 18 tRNA(Trp) + 53 tRNA(Val) + 36 tRNA(Asp) + 41 tRNA (Glu) + PAS_chr2-2_0286_peptide  (cytoplasm)

15719. r_PAS_chr2-2_0288_peptide_translation
   1314 H2O + 657 ATP + 657 GTP + 10 L-Tyrosyl-tRNA(Tyr) + 33 L-Alanyl-tRNA(Ala) + 10 L-Arginyl-tRNA(Arg) + 14 L-Asparaginyl-tRNA(Asn) + 3 L-Cysteinyl-tRNA(Cys) + 5 L-Glutaminyl-tRNA(Gln) + 28 Glycyl-tRNA(Gly) + 9 L-Histidyl-tRNA(His) + 22 L-Isoleucyl-tRNA(Ile) + 31 L-Leucyl-tRNA(Leu) + 20 L-Lysine-tRNA (Lys) + 8 L-Methionyl-tRNA (Met) + 12 L-Phenylalanyl-tRNA(Phe) + 18 L-Prolyl-tRNA(Pro) + 19 L-Seryl-tRNA(Ser) + 17 L-Threonyl-tRNA(Thr) + 4 L-Tryptophanyl-tRNA(Trp) + 23 L-Valyl-tRNA(Val) + 21 L-Aspartyl-tRNA(Asp) + 21 L-Glutamyl-tRNA(Glu) => 1314 H+ + 1314 Phosphate + 657 ADP + 657 GDP + 10 tRNA(Tyr) + 33 tRNA(Ala) + 10 tRNA(Arg) + 14 tRNA(Asn) + 3 tRNA(Cys) + 5 tRNA(Gln) + 28 tRNA(Gly) + 9 tRNA(His) + 22 tRNA(Ile) + 31 tRNA(Leu) + 20 tRNA(Lys) + 8 tRNA(Met) + 12 tRNA(Phe) + 18 tRNA(Pro) + 19 tRNA(Ser) + 17 tRNA(Thr) + 4 tRNA(Trp) + 23 tRNA(Val) + 21 tRNA(Asp) + 21 tRNA (Glu) + PAS_chr2-2_0288_peptide  (cytoplasm)

15720. r_PAS_chr2-2_0290_peptide_translation
   1102 H2O + 551 ATP + 551 GTP + 7 L-Tyrosyl-tRNA(Tyr) + 17 L-Alanyl-tRNA(Ala) + 16 L-Arginyl-tRNA(Arg) + 12 L-Asparaginyl-tRNA(Asn) + 5 L-Cysteinyl-tRNA(Cys) + 15 L-Glutaminyl-tRNA(Gln) + 13 Glycyl-tRNA(Gly) + 6 L-Histidyl-tRNA(His) + 12 L-Isoleucyl-tRNA(Ile) + 14 L-Leucyl-tRNA(Leu) + 22 L-Lysine-tRNA (Lys) + 6 L-Methionyl-tRNA (Met) + 8 L-Phenylalanyl-tRNA(Phe) + 22 L-Prolyl-tRNA(Pro) + 32 L-Seryl-tRNA(Ser) + 7 L-Threonyl-tRNA(Thr) + 11 L-Tryptophanyl-tRNA(Trp) + 15 L-Valyl-tRNA(Val) + 16 L-Aspartyl-tRNA(Asp) + 19 L-Glutamyl-tRNA(Glu) => 1102 H+ + 1102 Phosphate + 551 ADP + 551 GDP + 7 tRNA(Tyr) + 17 tRNA(Ala) + 16 tRNA(Arg) + 12 tRNA(Asn) + 5 tRNA(Cys) + 15 tRNA(Gln) + 13 tRNA(Gly) + 6 tRNA(His) + 12 tRNA(Ile) + 14 tRNA(Leu) + 22 tRNA(Lys) + 6 tRNA(Met) + 8 tRNA(Phe) + 22 tRNA(Pro) + 32 tRNA(Ser) + 7 tRNA(Thr) + 11 tRNA(Trp) + 15 tRNA(Val) + 16 tRNA(Asp) + 19 tRNA (Glu) + PAS_chr2-2_0290_peptide  (cytoplasm)

15721. r_PAS_chr2-2_0293_peptide_translation
   1110 H2O + 555 ATP + 555 GTP + 9 L-Tyrosyl-tRNA(Tyr) + 19 L-Alanyl-tRNA(Ala) + 14 L-Arginyl-tRNA(Arg) + 13 L-Asparaginyl-tRNA(Asn) + 3 L-Cysteinyl-tRNA(Cys) + 10 L-Glutaminyl-tRNA(Gln) + 16 Glycyl-tRNA(Gly) + 7 L-Histidyl-tRNA(His) + 5 L-Isoleucyl-tRNA(Ile) + 21 L-Leucyl-tRNA(Leu) + 20 L-Lysine-tRNA (Lys) + 9 L-Methionyl-tRNA (Met) + 11 L-Phenylalanyl-tRNA(Phe) + 23 L-Prolyl-tRNA(Pro) + 21 L-Seryl-tRNA(Ser) + 14 L-Threonyl-tRNA(Thr) + 9 L-Tryptophanyl-tRNA(Trp) + 16 L-Valyl-tRNA(Val) + 21 L-Aspartyl-tRNA(Asp) + 16 L-Glutamyl-tRNA(Glu) => 1110 H+ + 1110 Phosphate + 555 ADP + 555 GDP + 9 tRNA(Tyr) + 19 tRNA(Ala) + 14 tRNA(Arg) + 13 tRNA(Asn) + 3 tRNA(Cys) + 10 tRNA(Gln) + 16 tRNA(Gly) + 7 tRNA(His) + 5 tRNA(Ile) + 21 tRNA(Leu) + 20 tRNA(Lys) + 9 tRNA(Met) + 11 tRNA(Phe) + 23 tRNA(Pro) + 21 tRNA(Ser) + 14 tRNA(Thr) + 9 tRNA(Trp) + 16 tRNA(Val) + 21 tRNA(Asp) + 16 tRNA (Glu) + PAS_chr2-2_0293_peptide  (cytoplasm)

15722. r_PAS_chr2-2_0294_peptide_translation
   1590 H2O + 795 ATP + 795 GTP + 21 L-Tyrosyl-tRNA(Tyr) + 34 L-Alanyl-tRNA(Ala) + 21 L-Arginyl-tRNA(Arg) + 15 L-Asparaginyl-tRNA(Asn) + 6 L-Cysteinyl-tRNA(Cys) + 15 L-Glutaminyl-tRNA(Gln) + 37 Glycyl-tRNA(Gly) + 6 L-Histidyl-tRNA(His) + 15 L-Isoleucyl-tRNA(Ile) + 25 L-Leucyl-tRNA(Leu) + 27 L-Lysine-tRNA (Lys) + 19 L-Methionyl-tRNA (Met) + 17 L-Phenylalanyl-tRNA(Phe) + 15 L-Prolyl-tRNA(Pro) + 30 L-Seryl-tRNA(Ser) + 20 L-Threonyl-tRNA(Thr) + 3 L-Tryptophanyl-tRNA(Trp) + 25 L-Valyl-tRNA(Val) + 14 L-Aspartyl-tRNA(Asp) + 32 L-Glutamyl-tRNA(Glu) => 1590 H+ + 1590 Phosphate + 795 ADP + 795 GDP + 21 tRNA(Tyr) + 34 tRNA(Ala) + 21 tRNA(Arg) + 15 tRNA(Asn) + 6 tRNA(Cys) + 15 tRNA(Gln) + 37 tRNA(Gly) + 6 tRNA(His) + 15 tRNA(Ile) + 25 tRNA(Leu) + 27 tRNA(Lys) + 19 tRNA(Met) + 17 tRNA(Phe) + 15 tRNA(Pro) + 30 tRNA(Ser) + 20 tRNA(Thr) + 3 tRNA(Trp) + 25 tRNA(Val) + 14 tRNA(Asp) + 32 tRNA (Glu) + PAS_chr2-2_0294_peptide  (cytoplasm)

15723. r_PAS_chr2-2_0302_peptide_translation
   3106 H2O + 1553 ATP + 1553 GTP + 20 L-Tyrosyl-tRNA(Tyr) + 42 L-Alanyl-tRNA(Ala) + 35 L-Arginyl-tRNA(Arg) + 43 L-Asparaginyl-tRNA(Asn) + 7 L-Cysteinyl-tRNA(Cys) + 26 L-Glutaminyl-tRNA(Gln) + 46 Glycyl-tRNA(Gly) + 24 L-Histidyl-tRNA(His) + 66 L-Isoleucyl-tRNA(Ile) + 69 L-Leucyl-tRNA(Leu) + 47 L-Lysine-tRNA (Lys) + 10 L-Methionyl-tRNA (Met) + 36 L-Phenylalanyl-tRNA(Phe) + 31 L-Prolyl-tRNA(Pro) + 70 L-Seryl-tRNA(Ser) + 46 L-Threonyl-tRNA(Thr) + 3 L-Tryptophanyl-tRNA(Trp) + 57 L-Valyl-tRNA(Val) + 45 L-Aspartyl-tRNA(Asp) + 53 L-Glutamyl-tRNA(Glu) => 3106 H+ + 3106 Phosphate + 1553 ADP + 1553 GDP + 20 tRNA(Tyr) + 42 tRNA(Ala) + 35 tRNA(Arg) + 43 tRNA(Asn) + 7 tRNA(Cys) + 26 tRNA(Gln) + 46 tRNA(Gly) + 24 tRNA(His) + 66 tRNA(Ile) + 69 tRNA(Leu) + 47 tRNA(Lys) + 10 tRNA(Met) + 36 tRNA(Phe) + 31 tRNA(Pro) + 70 tRNA(Ser) + 46 tRNA(Thr) + 3 tRNA(Trp) + 57 tRNA(Val) + 45 tRNA(Asp) + 53 tRNA (Glu) + PAS_chr2-2_0302_peptide  (cytoplasm)

15724. r_PAS_chr2-2_0303_peptide_translation
   1858 H2O + 929 ATP + 929 GTP + 10 L-Tyrosyl-tRNA(Tyr) + 30 L-Alanyl-tRNA(Ala) + 23 L-Arginyl-tRNA(Arg) + 22 L-Asparaginyl-tRNA(Asn) + 2 L-Cysteinyl-tRNA(Cys) + 15 L-Glutaminyl-tRNA(Gln) + 36 Glycyl-tRNA(Gly) + 10 L-Histidyl-tRNA(His) + 24 L-Isoleucyl-tRNA(Ile) + 54 L-Leucyl-tRNA(Leu) + 19 L-Lysine-tRNA (Lys) + 11 L-Methionyl-tRNA (Met) + 20 L-Phenylalanyl-tRNA(Phe) + 25 L-Prolyl-tRNA(Pro) + 39 L-Seryl-tRNA(Ser) + 33 L-Threonyl-tRNA(Thr) + 8 L-Tryptophanyl-tRNA(Trp) + 33 L-Valyl-tRNA(Val) + 24 L-Aspartyl-tRNA(Asp) + 26 L-Glutamyl-tRNA(Glu) => 1858 H+ + 1858 Phosphate + 929 ADP + 929 GDP + 10 tRNA(Tyr) + 30 tRNA(Ala) + 23 tRNA(Arg) + 22 tRNA(Asn) + 2 tRNA(Cys) + 15 tRNA(Gln) + 36 tRNA(Gly) + 10 tRNA(His) + 24 tRNA(Ile) + 54 tRNA(Leu) + 19 tRNA(Lys) + 11 tRNA(Met) + 20 tRNA(Phe) + 25 tRNA(Pro) + 39 tRNA(Ser) + 33 tRNA(Thr) + 8 tRNA(Trp) + 33 tRNA(Val) + 24 tRNA(Asp) + 26 tRNA (Glu) + PAS_chr2-2_0303_peptide  (cytoplasm)

15725. r_PAS_chr2-2_0309_peptide_translation
   586 H2O + 293 ATP + 293 GTP + 7 L-Tyrosyl-tRNA(Tyr) + 6 L-Alanyl-tRNA(Ala) + 5 L-Arginyl-tRNA(Arg) + 8 L-Asparaginyl-tRNA(Asn) + L-Cysteinyl-tRNA(Cys) + 3 L-Glutaminyl-tRNA(Gln) + 9 Glycyl-tRNA(Gly) + 9 L-Isoleucyl-tRNA(Ile) + 15 L-Leucyl-tRNA(Leu) + 10 L-Lysine-tRNA (Lys) + 5 L-Methionyl-tRNA (Met) + 7 L-Phenylalanyl-tRNA(Phe) + 4 L-Prolyl-tRNA(Pro) + 16 L-Seryl-tRNA(Ser) + 9 L-Threonyl-tRNA(Thr) + L-Tryptophanyl-tRNA(Trp) + 9 L-Valyl-tRNA(Val) + 15 L-Aspartyl-tRNA(Asp) + 7 L-Glutamyl-tRNA(Glu) => 586 H+ + 586 Phosphate + 293 ADP + 293 GDP + 7 tRNA(Tyr) + 6 tRNA(Ala) + 5 tRNA(Arg) + 8 tRNA(Asn) + tRNA(Cys) + 3 tRNA(Gln) + 9 tRNA(Gly) + 9 tRNA(Ile) + 15 tRNA(Leu) + 10 tRNA(Lys) + 5 tRNA(Met) + 7 tRNA(Phe) + 4 tRNA(Pro) + 16 tRNA(Ser) + 9 tRNA(Thr) + tRNA(Trp) + 9 tRNA(Val) + 15 tRNA(Asp) + 7 tRNA (Glu) + PAS_chr2-2_0309_peptide  (cytoplasm)

15726. r_PAS_chr2-2_0311_peptide_translation
   686 H2O + 343 ATP + 343 GTP + 8 L-Tyrosyl-tRNA(Tyr) + 2 L-Alanyl-tRNA(Ala) + 8 L-Arginyl-tRNA(Arg) + 12 L-Asparaginyl-tRNA(Asn) + 7 L-Cysteinyl-tRNA(Cys) + 6 L-Glutaminyl-tRNA(Gln) + 13 Glycyl-tRNA(Gly) + 6 L-Histidyl-tRNA(His) + 11 L-Isoleucyl-tRNA(Ile) + 13 L-Leucyl-tRNA(Leu) + 9 L-Lysine-tRNA (Lys) + 4 L-Methionyl-tRNA (Met) + 7 L-Phenylalanyl-tRNA(Phe) + 13 L-Prolyl-tRNA(Pro) + 5 L-Seryl-tRNA(Ser) + 10 L-Threonyl-tRNA(Thr) + 2 L-Tryptophanyl-tRNA(Trp) + 12 L-Valyl-tRNA(Val) + 10 L-Aspartyl-tRNA(Asp) + 13 L-Glutamyl-tRNA(Glu) => 686 H+ + 686 Phosphate + 343 ADP + 343 GDP + 8 tRNA(Tyr) + 2 tRNA(Ala) + 8 tRNA(Arg) + 12 tRNA(Asn) + 7 tRNA(Cys) + 6 tRNA(Gln) + 13 tRNA(Gly) + 6 tRNA(His) + 11 tRNA(Ile) + 13 tRNA(Leu) + 9 tRNA(Lys) + 4 tRNA(Met) + 7 tRNA(Phe) + 13 tRNA(Pro) + 5 tRNA(Ser) + 10 tRNA(Thr) + 2 tRNA(Trp) + 12 tRNA(Val) + 10 tRNA(Asp) + 13 tRNA (Glu) + PAS_chr2-2_0311_peptide  (cytoplasm)

15727. r_PAS_chr2-2_0314_peptide_translation
   5054 H2O + 2527 ATP + 2527 GTP + 37 L-Tyrosyl-tRNA(Tyr) + 71 L-Alanyl-tRNA(Ala) + 62 L-Arginyl-tRNA(Arg) + 75 L-Asparaginyl-tRNA(Asn) + 12 L-Cysteinyl-tRNA(Cys) + 45 L-Glutaminyl-tRNA(Gln) + 63 Glycyl-tRNA(Gly) + 33 L-Histidyl-tRNA(His) + 83 L-Isoleucyl-tRNA(Ile) + 148 L-Leucyl-tRNA(Leu) + 91 L-Lysine-tRNA (Lys) + 19 L-Methionyl-tRNA (Met) + 49 L-Phenylalanyl-tRNA(Phe) + 57 L-Prolyl-tRNA(Pro) + 112 L-Seryl-tRNA(Ser) + 59 L-Threonyl-tRNA(Thr) + 10 L-Tryptophanyl-tRNA(Trp) + 74 L-Valyl-tRNA(Val) + 76 L-Aspartyl-tRNA(Asp) + 87 L-Glutamyl-tRNA(Glu) => 5054 H+ + 5054 Phosphate + 2527 ADP + 2527 GDP + 37 tRNA(Tyr) + 71 tRNA(Ala) + 62 tRNA(Arg) + 75 tRNA(Asn) + 12 tRNA(Cys) + 45 tRNA(Gln) + 63 tRNA(Gly) + 33 tRNA(His) + 83 tRNA(Ile) + 148 tRNA(Leu) + 91 tRNA(Lys) + 19 tRNA(Met) + 49 tRNA(Phe) + 57 tRNA(Pro) + 112 tRNA(Ser) + 59 tRNA(Thr) + 10 tRNA(Trp) + 74 tRNA(Val) + 76 tRNA(Asp) + 87 tRNA (Glu) + PAS_chr2-2_0314_peptide  (cytoplasm)

15728. r_PAS_chr2-2_0317_peptide_translation
   1730 H2O + 865 ATP + 865 GTP + 16 L-Tyrosyl-tRNA(Tyr) + 26 L-Alanyl-tRNA(Ala) + 17 L-Arginyl-tRNA(Arg) + 18 L-Asparaginyl-tRNA(Asn) + 8 L-Cysteinyl-tRNA(Cys) + 22 L-Glutaminyl-tRNA(Gln) + 24 Glycyl-tRNA(Gly) + 16 L-Histidyl-tRNA(His) + 37 L-Isoleucyl-tRNA(Ile) + 38 L-Leucyl-tRNA(Leu) + 28 L-Lysine-tRNA (Lys) + 13 L-Methionyl-tRNA (Met) + 17 L-Phenylalanyl-tRNA(Phe) + 17 L-Prolyl-tRNA(Pro) + 31 L-Seryl-tRNA(Ser) + 21 L-Threonyl-tRNA(Thr) + 8 L-Tryptophanyl-tRNA(Trp) + 22 L-Valyl-tRNA(Val) + 21 L-Aspartyl-tRNA(Asp) + 32 L-Glutamyl-tRNA(Glu) => 1730 H+ + 1730 Phosphate + 865 ADP + 865 GDP + 16 tRNA(Tyr) + 26 tRNA(Ala) + 17 tRNA(Arg) + 18 tRNA(Asn) + 8 tRNA(Cys) + 22 tRNA(Gln) + 24 tRNA(Gly) + 16 tRNA(His) + 37 tRNA(Ile) + 38 tRNA(Leu) + 28 tRNA(Lys) + 13 tRNA(Met) + 17 tRNA(Phe) + 17 tRNA(Pro) + 31 tRNA(Ser) + 21 tRNA(Thr) + 8 tRNA(Trp) + 22 tRNA(Val) + 21 tRNA(Asp) + 32 tRNA (Glu) + PAS_chr2-2_0317_peptide  (cytoplasm)

15729. r_PAS_chr2-2_0318_peptide_translation
   1754 H2O + 877 ATP + 877 GTP + 10 L-Tyrosyl-tRNA(Tyr) + 30 L-Alanyl-tRNA(Ala) + 14 L-Arginyl-tRNA(Arg) + 19 L-Asparaginyl-tRNA(Asn) + 5 L-Cysteinyl-tRNA(Cys) + 17 L-Glutaminyl-tRNA(Gln) + 30 Glycyl-tRNA(Gly) + 9 L-Histidyl-tRNA(His) + 27 L-Isoleucyl-tRNA(Ile) + 44 L-Leucyl-tRNA(Leu) + 27 L-Lysine-tRNA (Lys) + 12 L-Methionyl-tRNA (Met) + 23 L-Phenylalanyl-tRNA(Phe) + 17 L-Prolyl-tRNA(Pro) + 44 L-Seryl-tRNA(Ser) + 25 L-Threonyl-tRNA(Thr) + 5 L-Tryptophanyl-tRNA(Trp) + 28 L-Valyl-tRNA(Val) + 25 L-Aspartyl-tRNA(Asp) + 27 L-Glutamyl-tRNA(Glu) => 1754 H+ + 1754 Phosphate + 877 ADP + 877 GDP + 10 tRNA(Tyr) + 30 tRNA(Ala) + 14 tRNA(Arg) + 19 tRNA(Asn) + 5 tRNA(Cys) + 17 tRNA(Gln) + 30 tRNA(Gly) + 9 tRNA(His) + 27 tRNA(Ile) + 44 tRNA(Leu) + 27 tRNA(Lys) + 12 tRNA(Met) + 23 tRNA(Phe) + 17 tRNA(Pro) + 44 tRNA(Ser) + 25 tRNA(Thr) + 5 tRNA(Trp) + 28 tRNA(Val) + 25 tRNA(Asp) + 27 tRNA (Glu) + PAS_chr2-2_0318_peptide  (cytoplasm)

15730. r_PAS_chr2-2_0322_peptide_translation
   862 H2O + 431 ATP + 431 GTP + 10 L-Tyrosyl-tRNA(Tyr) + 9 L-Alanyl-tRNA(Ala) + 6 L-Arginyl-tRNA(Arg) + 15 L-Asparaginyl-tRNA(Asn) + 4 L-Cysteinyl-tRNA(Cys) + 7 L-Glutaminyl-tRNA(Gln) + 10 Glycyl-tRNA(Gly) + 14 L-Histidyl-tRNA(His) + 16 L-Isoleucyl-tRNA(Ile) + 20 L-Leucyl-tRNA(Leu) + 20 L-Lysine-tRNA (Lys) + 5 L-Methionyl-tRNA (Met) + 4 L-Phenylalanyl-tRNA(Phe) + 8 L-Prolyl-tRNA(Pro) + 20 L-Seryl-tRNA(Ser) + 7 L-Threonyl-tRNA(Thr) + 3 L-Tryptophanyl-tRNA(Trp) + 11 L-Valyl-tRNA(Val) + 9 L-Aspartyl-tRNA(Asp) + 17 L-Glutamyl-tRNA(Glu) => 862 H+ + 862 Phosphate + 431 ADP + 431 GDP + 10 tRNA(Tyr) + 9 tRNA(Ala) + 6 tRNA(Arg) + 15 tRNA(Asn) + 4 tRNA(Cys) + 7 tRNA(Gln) + 10 tRNA(Gly) + 14 tRNA(His) + 16 tRNA(Ile) + 20 tRNA(Leu) + 20 tRNA(Lys) + 5 tRNA(Met) + 4 tRNA(Phe) + 8 tRNA(Pro) + 20 tRNA(Ser) + 7 tRNA(Thr) + 3 tRNA(Trp) + 11 tRNA(Val) + 9 tRNA(Asp) + 17 tRNA (Glu) + PAS_chr2-2_0322_peptide  (cytoplasm)

15731. r_PAS_chr2-2_0329_peptide_translation
   1930 H2O + 965 ATP + 965 GTP + 13 L-Tyrosyl-tRNA(Tyr) + 43 L-Alanyl-tRNA(Ala) + 27 L-Arginyl-tRNA(Arg) + 13 L-Asparaginyl-tRNA(Asn) + 5 L-Cysteinyl-tRNA(Cys) + 16 L-Glutaminyl-tRNA(Gln) + 22 Glycyl-tRNA(Gly) + 14 L-Histidyl-tRNA(His) + 32 L-Isoleucyl-tRNA(Ile) + 52 L-Leucyl-tRNA(Leu) + 31 L-Lysine-tRNA (Lys) + 13 L-Methionyl-tRNA (Met) + 17 L-Phenylalanyl-tRNA(Phe) + 16 L-Prolyl-tRNA(Pro) + 33 L-Seryl-tRNA(Ser) + 30 L-Threonyl-tRNA(Thr) + 7 L-Tryptophanyl-tRNA(Trp) + 28 L-Valyl-tRNA(Val) + 33 L-Aspartyl-tRNA(Asp) + 37 L-Glutamyl-tRNA(Glu) => 1930 H+ + 1930 Phosphate + 965 ADP + 965 GDP + 13 tRNA(Tyr) + 43 tRNA(Ala) + 27 tRNA(Arg) + 13 tRNA(Asn) + 5 tRNA(Cys) + 16 tRNA(Gln) + 22 tRNA(Gly) + 14 tRNA(His) + 32 tRNA(Ile) + 52 tRNA(Leu) + 31 tRNA(Lys) + 13 tRNA(Met) + 17 tRNA(Phe) + 16 tRNA(Pro) + 33 tRNA(Ser) + 30 tRNA(Thr) + 7 tRNA(Trp) + 28 tRNA(Val) + 33 tRNA(Asp) + 37 tRNA (Glu) + PAS_chr2-2_0329_peptide  (cytoplasm)

15732. r_PAS_chr2-2_0330_peptide_translation
   1518 H2O + 759 ATP + 759 GTP + 18 L-Tyrosyl-tRNA(Tyr) + 27 L-Alanyl-tRNA(Ala) + 14 L-Arginyl-tRNA(Arg) + 11 L-Asparaginyl-tRNA(Asn) + 7 L-Cysteinyl-tRNA(Cys) + 6 L-Glutaminyl-tRNA(Gln) + 17 Glycyl-tRNA(Gly) + 8 L-Histidyl-tRNA(His) + 29 L-Isoleucyl-tRNA(Ile) + 48 L-Leucyl-tRNA(Leu) + 11 L-Lysine-tRNA (Lys) + 12 L-Methionyl-tRNA (Met) + 31 L-Phenylalanyl-tRNA(Phe) + 25 L-Prolyl-tRNA(Pro) + 37 L-Seryl-tRNA(Ser) + 21 L-Threonyl-tRNA(Thr) + 13 L-Tryptophanyl-tRNA(Trp) + 22 L-Valyl-tRNA(Val) + 14 L-Aspartyl-tRNA(Asp) + 8 L-Glutamyl-tRNA(Glu) => 1518 H+ + 1518 Phosphate + 759 ADP + 759 GDP + 18 tRNA(Tyr) + 27 tRNA(Ala) + 14 tRNA(Arg) + 11 tRNA(Asn) + 7 tRNA(Cys) + 6 tRNA(Gln) + 17 tRNA(Gly) + 8 tRNA(His) + 29 tRNA(Ile) + 48 tRNA(Leu) + 11 tRNA(Lys) + 12 tRNA(Met) + 31 tRNA(Phe) + 25 tRNA(Pro) + 37 tRNA(Ser) + 21 tRNA(Thr) + 13 tRNA(Trp) + 22 tRNA(Val) + 14 tRNA(Asp) + 8 tRNA (Glu) + PAS_chr2-2_0330_peptide  (cytoplasm)

15733. r_PAS_chr2-2_0337_peptide_translation
   1302 H2O + 651 ATP + 651 GTP + 11 L-Tyrosyl-tRNA(Tyr) + 37 L-Alanyl-tRNA(Ala) + 10 L-Arginyl-tRNA(Arg) + 10 L-Asparaginyl-tRNA(Asn) + 4 L-Cysteinyl-tRNA(Cys) + 9 L-Glutaminyl-tRNA(Gln) + 19 Glycyl-tRNA(Gly) + L-Histidyl-tRNA(His) + 25 L-Isoleucyl-tRNA(Ile) + 33 L-Leucyl-tRNA(Leu) + 30 L-Lysine-tRNA (Lys) + 4 L-Methionyl-tRNA (Met) + 13 L-Phenylalanyl-tRNA(Phe) + 8 L-Prolyl-tRNA(Pro) + 23 L-Seryl-tRNA(Ser) + 17 L-Threonyl-tRNA(Thr) + 2 L-Tryptophanyl-tRNA(Trp) + 21 L-Valyl-tRNA(Val) + 20 L-Aspartyl-tRNA(Asp) + 28 L-Glutamyl-tRNA(Glu) => 1302 H+ + 1302 Phosphate + 651 ADP + 651 GDP + 11 tRNA(Tyr) + 37 tRNA(Ala) + 10 tRNA(Arg) + 10 tRNA(Asn) + 4 tRNA(Cys) + 9 tRNA(Gln) + 19 tRNA(Gly) + tRNA(His) + 25 tRNA(Ile) + 33 tRNA(Leu) + 30 tRNA(Lys) + 4 tRNA(Met) + 13 tRNA(Phe) + 8 tRNA(Pro) + 23 tRNA(Ser) + 17 tRNA(Thr) + 2 tRNA(Trp) + 21 tRNA(Val) + 20 tRNA(Asp) + 28 tRNA (Glu) + PAS_chr2-2_0337_peptide  (cytoplasm)

15734. r_PAS_chr2-2_0338_peptide_translation
   1414 H2O + 707 ATP + 707 GTP + 11 L-Tyrosyl-tRNA(Tyr) + 38 L-Alanyl-tRNA(Ala) + 14 L-Arginyl-tRNA(Arg) + 14 L-Asparaginyl-tRNA(Asn) + 4 L-Cysteinyl-tRNA(Cys) + 16 L-Glutaminyl-tRNA(Gln) + 16 Glycyl-tRNA(Gly) + L-Histidyl-tRNA(His) + 23 L-Isoleucyl-tRNA(Ile) + 33 L-Leucyl-tRNA(Leu) + 24 L-Lysine-tRNA (Lys) + 5 L-Methionyl-tRNA (Met) + 17 L-Phenylalanyl-tRNA(Phe) + 12 L-Prolyl-tRNA(Pro) + 22 L-Seryl-tRNA(Ser) + 23 L-Threonyl-tRNA(Thr) + 2 L-Tryptophanyl-tRNA(Trp) + 30 L-Valyl-tRNA(Val) + 21 L-Aspartyl-tRNA(Asp) + 27 L-Glutamyl-tRNA(Glu) => 1414 H+ + 1414 Phosphate + 707 ADP + 707 GDP + 11 tRNA(Tyr) + 38 tRNA(Ala) + 14 tRNA(Arg) + 14 tRNA(Asn) + 4 tRNA(Cys) + 16 tRNA(Gln) + 16 tRNA(Gly) + tRNA(His) + 23 tRNA(Ile) + 33 tRNA(Leu) + 24 tRNA(Lys) + 5 tRNA(Met) + 17 tRNA(Phe) + 12 tRNA(Pro) + 22 tRNA(Ser) + 23 tRNA(Thr) + 2 tRNA(Trp) + 30 tRNA(Val) + 21 tRNA(Asp) + 27 tRNA (Glu) + PAS_chr2-2_0338_peptide  (cytoplasm)

15735. r_PAS_chr2-2_0343_peptide_translation
   2462 H2O + 1231 ATP + 1231 GTP + 18 L-Tyrosyl-tRNA(Tyr) + 39 L-Alanyl-tRNA(Ala) + 29 L-Arginyl-tRNA(Arg) + 25 L-Asparaginyl-tRNA(Asn) + 9 L-Cysteinyl-tRNA(Cys) + 13 L-Glutaminyl-tRNA(Gln) + 53 Glycyl-tRNA(Gly) + 12 L-Histidyl-tRNA(His) + 47 L-Isoleucyl-tRNA(Ile) + 77 L-Leucyl-tRNA(Leu) + 26 L-Lysine-tRNA (Lys) + 14 L-Methionyl-tRNA (Met) + 39 L-Phenylalanyl-tRNA(Phe) + 26 L-Prolyl-tRNA(Pro) + 63 L-Seryl-tRNA(Ser) + 28 L-Threonyl-tRNA(Thr) + 6 L-Tryptophanyl-tRNA(Trp) + 47 L-Valyl-tRNA(Val) + 22 L-Aspartyl-tRNA(Asp) + 22 L-Glutamyl-tRNA(Glu) => 2462 H+ + 2462 Phosphate + 1231 ADP + 1231 GDP + 18 tRNA(Tyr) + 39 tRNA(Ala) + 29 tRNA(Arg) + 25 tRNA(Asn) + 9 tRNA(Cys) + 13 tRNA(Gln) + 53 tRNA(Gly) + 12 tRNA(His) + 47 tRNA(Ile) + 77 tRNA(Leu) + 26 tRNA(Lys) + 14 tRNA(Met) + 39 tRNA(Phe) + 26 tRNA(Pro) + 63 tRNA(Ser) + 28 tRNA(Thr) + 6 tRNA(Trp) + 47 tRNA(Val) + 22 tRNA(Asp) + 22 tRNA (Glu) + PAS_chr2-2_0343_peptide  (cytoplasm)

15736. r_PAS_chr2-2_0346_peptide_translation
   546 H2O + 273 ATP + 273 GTP + 4 L-Tyrosyl-tRNA(Tyr) + 10 L-Alanyl-tRNA(Ala) + 5 L-Arginyl-tRNA(Arg) + 5 L-Asparaginyl-tRNA(Asn) + 2 L-Cysteinyl-tRNA(Cys) + 8 L-Glutaminyl-tRNA(Gln) + 6 Glycyl-tRNA(Gly) + 4 L-Histidyl-tRNA(His) + 9 L-Isoleucyl-tRNA(Ile) + 20 L-Leucyl-tRNA(Leu) + 5 L-Lysine-tRNA (Lys) + 2 L-Methionyl-tRNA (Met) + 15 L-Phenylalanyl-tRNA(Phe) + 4 L-Prolyl-tRNA(Pro) + 14 L-Seryl-tRNA(Ser) + 11 L-Threonyl-tRNA(Thr) + 7 L-Valyl-tRNA(Val) + L-Aspartyl-tRNA(Asp) + 4 L-Glutamyl-tRNA(Glu) => 546 H+ + 546 Phosphate + 273 ADP + 273 GDP + 4 tRNA(Tyr) + 10 tRNA(Ala) + 5 tRNA(Arg) + 5 tRNA(Asn) + 2 tRNA(Cys) + 8 tRNA(Gln) + 6 tRNA(Gly) + 4 tRNA(His) + 9 tRNA(Ile) + 20 tRNA(Leu) + 5 tRNA(Lys) + 2 tRNA(Met) + 15 tRNA(Phe) + 4 tRNA(Pro) + 14 tRNA(Ser) + 11 tRNA(Thr) + 7 tRNA(Val) + tRNA(Asp) + 4 tRNA (Glu) + PAS_chr2-2_0346_peptide  (cytoplasm)

15737. r_PAS_chr2-2_0349_peptide_translation
   5774 H2O + 2887 ATP + 2887 GTP + 45 L-Tyrosyl-tRNA(Tyr) + 76 L-Alanyl-tRNA(Ala) + 85 L-Arginyl-tRNA(Arg) + 64 L-Asparaginyl-tRNA(Asn) + 22 L-Cysteinyl-tRNA(Cys) + 73 L-Glutaminyl-tRNA(Gln) + 89 Glycyl-tRNA(Gly) + 23 L-Histidyl-tRNA(His) + 80 L-Isoleucyl-tRNA(Ile) + 142 L-Leucyl-tRNA(Leu) + 98 L-Lysine-tRNA (Lys) + 27 L-Methionyl-tRNA (Met) + 46 L-Phenylalanyl-tRNA(Phe) + 63 L-Prolyl-tRNA(Pro) + 125 L-Seryl-tRNA(Ser) + 78 L-Threonyl-tRNA(Thr) + 8 L-Tryptophanyl-tRNA(Trp) + 99 L-Valyl-tRNA(Val) + 98 L-Aspartyl-tRNA(Asp) + 102 L-Glutamyl-tRNA(Glu) => 5774 H+ + 5774 Phosphate + 2887 ADP + 2887 GDP + 45 tRNA(Tyr) + 76 tRNA(Ala) + 85 tRNA(Arg) + 64 tRNA(Asn) + 22 tRNA(Cys) + 73 tRNA(Gln) + 89 tRNA(Gly) + 23 tRNA(His) + 80 tRNA(Ile) + 142 tRNA(Leu) + 98 tRNA(Lys) + 27 tRNA(Met) + 46 tRNA(Phe) + 63 tRNA(Pro) + 125 tRNA(Ser) + 78 tRNA(Thr) + 8 tRNA(Trp) + 99 tRNA(Val) + 98 tRNA(Asp) + 102 tRNA (Glu) + PAS_chr2-2_0349_peptide  (cytoplasm)

15738. r_PAS_chr2-2_0355_peptide_translation
   1138 H2O + 569 ATP + 569 GTP + 9 L-Tyrosyl-tRNA(Tyr) + 31 L-Alanyl-tRNA(Ala) + 9 L-Arginyl-tRNA(Arg) + 4 L-Asparaginyl-tRNA(Asn) + 2 L-Cysteinyl-tRNA(Cys) + 7 L-Glutaminyl-tRNA(Gln) + 30 Glycyl-tRNA(Gly) + L-Histidyl-tRNA(His) + 15 L-Isoleucyl-tRNA(Ile) + 22 L-Leucyl-tRNA(Leu) + 23 L-Lysine-tRNA (Lys) + 8 L-Methionyl-tRNA (Met) + 18 L-Phenylalanyl-tRNA(Phe) + 14 L-Prolyl-tRNA(Pro) + 21 L-Seryl-tRNA(Ser) + 18 L-Threonyl-tRNA(Thr) + 3 L-Tryptophanyl-tRNA(Trp) + 27 L-Valyl-tRNA(Val) + 13 L-Aspartyl-tRNA(Asp) + 9 L-Glutamyl-tRNA(Glu) => 1138 H+ + 1138 Phosphate + 569 ADP + 569 GDP + 9 tRNA(Tyr) + 31 tRNA(Ala) + 9 tRNA(Arg) + 4 tRNA(Asn) + 2 tRNA(Cys) + 7 tRNA(Gln) + 30 tRNA(Gly) + tRNA(His) + 15 tRNA(Ile) + 22 tRNA(Leu) + 23 tRNA(Lys) + 8 tRNA(Met) + 18 tRNA(Phe) + 14 tRNA(Pro) + 21 tRNA(Ser) + 18 tRNA(Thr) + 3 tRNA(Trp) + 27 tRNA(Val) + 13 tRNA(Asp) + 9 tRNA (Glu) + PAS_chr2-2_0355_peptide  (cytoplasm)